Pathway: Biosynthesis of nucleotide sugars - Borrelia finlandensis
KEGG pathway bff01250
Organism: Borrelia finlandensis (Prokaryotes > Bacteria > Spirochaetota > Borreliella)
Derived from the reference map by orthology, which does not show that the pathway is active here.
Class: Pathway map

## GDP-Man biosynthesis, Fru-6P => GDP-Man (module M01000, partly present)
(1) D-Fructose 6-phosphate <=> D-Mannose 6-phosphate. D-Mannose 6-phosphate <=> D-Fructose 6-phosphate (R00772, EC 5.3.1.8). Catalysed by mannose-6-phosphate isomerase: manA (QIA19_02540).
(2) D-Mannose 6-phosphate <=> D-Mannose 1-phosphate (R01818, EC 5.4.2.8). Catalysed by phosphomannomutase: QIA19_04745.
(3) D-Mannose 1-phosphate => GDP-mannose. Reaction R00885. No gene is listed for this step.

## Further reactions
* UDP-N-acetyl-alpha-D-glucosamine => UDP-N-acetyl-3-(1-carboxyvinyl)-D-glucosamine. Phosphoenolpyruvate + UDP-N-acetyl-alpha-D-glucosamine <=> UDP-N-acetyl-3-(1-carboxyvinyl)-D-glucosamine + Orthophosphate (R00660, EC 2.5.1.7). Catalysed by UDP-N-acetylglucosamine 1-carboxyvinyltransferase: murA (QIA19_02900).
* UDP-N-acetyl-3-(1-carboxyvinyl)-D-glucosamine => UDP-N-acetylmuramate. UDP-N-acetylmuramate + NAD+ <=> UDP-N-acetyl-3-(1-carboxyvinyl)-D-glucosamine + NADH + H+ (R03191, EC 1.3.1.98). Catalysed by UDP-N-acetylmuramate dehydrogenase: murB (QIA19_03515).
* UDP-N-acetyl-3-(1-carboxyvinyl)-D-glucosamine => UDP-N-acetylmuramate. UDP-N-acetylmuramate + NADP+ <=> UDP-N-acetyl-3-(1-carboxyvinyl)-D-glucosamine + NADPH + H+ (R03192, EC 1.3.1.98). Catalysed by UDP-N-acetylmuramate dehydrogenase: murB.
* D-Glucose 1-phosphate => UDP-glucose. UTP + D-Glucose 1-phosphate <=> Diphosphate + UDP-glucose (R00289, EC 2.7.7.9). Catalysed by UTP--glucose-1-phosphate uridylyltransferase: QIA19_00550, QIA19_01555.
* UDP-glucuronate <=> UDP-D-galacturonate (R01385, EC 5.1.3.6). Catalysed by UDP-glucuronate 4-epimerase: QIA19_02775.
* alpha-D-Glucose 6-phosphate <=> D-Fructose 6-phosphate (R13199, EC 5.3.1.9). Catalysed by glucose-6-phosphate isomerase: QIA19_04215.
